Lactobacillus salivarius strain NCIMB702343 (Tjmoutinho/Lactobacillus): D-Glutamine and D-glutamate metabolism
Organism: Ligilactobacillus salivarius
3 reactions and 3 genes.
The model file names no subsystems; reactions are grouped by the subsystem or pathway that their identifiers have in BiGG, VMH, KEGG or MetaCyc, so a group may be only a fragment of its pathway.

1. glutamate racemase, EC 5.1.1.3
   L-Glutamate <-> D-Glutamate  (cytosol)
   Genes: 1624__SBML_DOT-SBML_DOT__peg_._85 or 1624__SBML_DOT-SBML_DOT__peg_._107

2. UDP-N-acetylmuramoyl-L-alanine:D-glutamate ligase(ADP-forming), EC 6.3.2.9
   ATP + D-Glutamate + UDP-N-acetylmuramoyl-L-alanine -> ADP + Phosphate + H+ + UDP-N-acetylmuramoyl-L-alanyl-D-glutamate  (cytosol)
   Genes: 1624__SBML_DOT-SBML_DOT__peg_._629

3. UDP-N-acetylmuramate:L-alanine ligase (ADP-forming), EC 6.3.2.8
   ATP + L-Alanine + UDP-MurNAc -> ADP + Phosphate + H+ + UDP-N-acetylmuramoyl-L-alanine  (cytosol)